One subsystem of The Consensus Genome-Scale Metabolic Model of Yeast (hongzhonglu/digital_cell_course), a genome-scale metabolic model of Saccharomyces cerevisiae S288C: 4 reactions and 3 genes.

1. itaconate-CoA ligase (ADP-forming), EC 6.2.1.5
   ATP + CoA + itaconate ⇌ ADP + itaconyl-CoA + phosphate  (mitochondrion)
   Genes: LSC2 [YGR244C] and LSC1 [YOR142W]
   Evidence: PMID 9874242

2. spontaneous cis-aconitate(3-) to trans-aconitate
   cis-aconitate ⇌ trans-aconitate  (mitochondrion)
   Evidence: PMID 11329290

3. spontaneous cis-aconitate(3-) to trans-aconitate
   cis-aconitate ⇌ trans-aconitate  (cytoplasm)
   Evidence: PMID 11329290

4. trans-aconitate 3-methyltransferase, EC 2.1.1.145
   S-adenosyl-L-methionine + trans-aconitate → (2E)-3-(methoxycarbonyl)pent-2-enedioic acid + S-adenosyl-L-homocysteine  (cytoplasm)
   Genes: TMT1 [YER175C]
   Evidence: PMID 15147181

Subsystem: C5-branched dibasic acid metabolism